Amino Acid Metabolism in an organism or community that the file does not name
Subsystem of carveme_model (C-CoMP-STC/GEM-mit1002), a genome-scale metabolic model of an organism or community that the file does not name. It holds 8 reactions.
The model file names no subsystems; reactions are grouped by the subsystem or pathway that their identifiers have in BiGG, VMH, KEGG or MetaCyc, so a group may be only a fragment of its pathway.

1. Gly-Phe aminopeptidase
   Gly-Phe + H2O ⇌ Glycine + L-Phenylalanine + H+  (cytosol)

2. Histidinol-phosphatase
   H2O + L-Histidinol phosphate → L-Histidinol + Phosphate  (cytosol)

3. LL-diaminopimelate aminotransferase, EC 2.6.1.83
   LL-2,6-Diaminoheptanedioate + 2-Oxoglutarate → L-Glutamate + H2O + H+ + 2,3,4,5-Tetrahydrodipicolinate  (cytosol)

4. 3-deoxy-D-arabino-heptulosonate 7-phosphate synthetase
   D-Erythrose 4-phosphate + H2O + Phosphoenolpyruvate → 2-Dehydro-3-deoxy-D-arabino-heptonate 7-phosphate + Phosphate  (cytosol)

5. 3-dehydroquinate synthase
   2-Dehydro-3-deoxy-D-arabino-heptonate 7-phosphate → 3-Dehydroquinate + Phosphate  (cytosol)

6. Homoserine kinase
   ATP + L-Homoserine → ADP + O-Phospho-L-homoserine + H+  (cytosol)

7. Ornithine carbamoyltransferase
   Carbamoyl phosphate + Ornithine ⇌ L-Citrulline + H+ + Phosphate  (cytosol)

8. Argininosuccinate synthase, reversible
   L-Aspartate + ATP + L-Citrulline → AMP + N(omega)-(L-Arginino)succinate + Diphosphate + H+  (cytosol)